Taurine and hypotaurine metabolism in Escherichia coli KTE72
Subsystem of AGORA2 Escherichia coli KTE72, a genome-scale metabolic model of Escherichia coli KTE72, version 2.01. It holds 3 reactions and 7 genes.

1. 3-Sulfoalanine Carboxy-Lyase, EC 4.1.1.15, 4.1.1.29
   L-cysteate(1-) + H+ => CO2 + Taurine  (cytosol)
   Genes: WP_001295380.1 or WP_000978629.1
   Rhea 25224; KEGG R01682; MetaNetX MNXR101032

2. L-arginine:taurine amidinotransferase
   L-arginine + Taurine <=> Ornithine + Taurocyamine  (cytosol)
   Genes: A1UG_RS00135 or A1UG_RS08515 or A1UG_RS17210 or A1UG_RS23885

3. Hypotaurine:NAD+ Oxidoreductase
   H2O + Hypotaurine + NAD+ <=> H+ + NADH + Taurine  (cytosol)
   Genes: WP_000160795.1
   MetaNetX MNXR105333

Genes: WP_001295380.1, WP_000978629.1, A1UG_RS00135, A1UG_RS08515, A1UG_RS17210, A1UG_RS23885, WP_000160795.1